Threonine and Lysine Metabolism in an organism or community that the file does not name
Subsystem of bin_101 (msysbio/microbetag), a genome-scale metabolic model of an organism or community that the file does not name. It holds 12 reactions and 8 genes.
The model file names no subsystems; reactions are grouped by the subsystem or pathway that their identifiers have in BiGG, VMH, KEGG or MetaCyc, so a group may be only a fragment of its pathway.

1. L-allo-threonine dehydrogenase, EC 1.1.1.381
   L-Allo-threonine + NADP+ ⇌ L-2-Amino-3-oxobutanoate + H+ + NADPH  (cytosol)

2. Homoserine dehydrogenase (NADPH), EC 1.1.1.3
   L-Homoserine + NADP+ ⇌ L-Aspartate 4-semialdehyde + H+ + NADPH  (cytosol)

3. Dihydrodipicolinate synthase
   L-Aspartate 4-semialdehyde + Pyruvate → 2,3-Dihydrodipicolinate + 2 H2O + H+  (cytosol)
   Genes: c_000000006615_37

4. Dihydrodipicolinate reductase (NADPH), EC 1.3.1.26
   2,3-Dihydrodipicolinate + H+ + NADPH → NADP+ + 2,3,4,5-Tetrahydrodipicolinate  (cytosol)

5. Tetrahydrodipicolinate succinylase, EC 2.3.1.117
   H2O + Succinyl-CoA + 2,3,4,5-Tetrahydrodipicolinate → CoA + N-Succinyl-2-L-amino-6-oxoheptanedioate  (cytosol)

6. Succinyldiaminopimelate transaminase, EC 2.6.1.17
   2-Oxoglutarate + N-Succinyl-LL-2,6-diaminoheptanedioate ⇌ L-Glutamate + N-Succinyl-2-L-amino-6-oxoheptanedioate  (cytosol)
   Genes: c_000000003123_47

7. Succinyl-diaminopimelate desuccinylase, EC 3.5.1.18
   H2O + N-Succinyl-LL-2,6-diaminoheptanedioate → LL-2,6-Diaminoheptanedioate + Succinate  (cytosol)
   Genes: c_000000016235_6 or c_000000026983_2

8. Diaminopimelate epimerase, EC 5.1.1.7
   LL-2,6-Diaminoheptanedioate ⇌ Meso-2,6-Diaminoheptanedioate  (cytosol)

9. Diaminopimelate decarboxylase, EC 4.1.1.20
   Meso-2,6-Diaminoheptanedioate + H+ → CO2 + L-Lysine  (cytosol)
   Genes: c_000000004142_3

10. L-allo-Threonine Aldolase
   L-Allo-threonine → Acetaldehyde + Glycine  (cytosol)
   Genes: c_000000002415_7 or c_000000977597_1

11. Threonine synthase, EC 4.2.3.1
   H2O + O-Phospho-L-homoserine → Phosphate + L-Threonine  (cytosol)
   Genes: c_000000001749_26

12. Threonine aldolase, EC 4.1.2.48, 4.1.2.5
   L-Threonine → Acetaldehyde + Glycine  (cytosol)
   Genes: c_000000002415_7 or c_000000977597_1

Genes: c_000000004142_3, c_000000006615_37, c_000000016235_6, c_000000026983_2, c_000000003123_47, c_000000002415_7, c_000000977597_1, c_000000001749_26